AGORA2 Edwardsiella tarda ATCC 23685: Others
Organism: Edwardsiella tarda ATCC 23685
3 reactions and 3 genes.

reaction | equation | compartment | EC | gene rule | PMID
Carnityl-CoA dehydratse | L-Carnitinyl-CoA <=> crotonobetainyl-CoA + H2O | cytosol | 4.2.1.149 | 500638.3.peg.1819 | -
NADPH protein-disulfide oxidoreductase | NADP+ + Protein dithiol <=> H+ + NADPH + Protein disulfide | cytosol | - | 500638.3.peg.200 | -
Peptide-methionine thioredoxin-disulfide S-oxidoreductase | H2O + Peptide-L-methionine + Oxidized thioredoxin <=> Peptide-L-methionine (R)-S-oxide + Reduced thioredoxin | cytosol | - | 500638.3.peg.2444 | -